Generic genome-scale metabolic model of Homo sapiens (QuantitativeBiology/ai-hackathon-humangem): Biotin metabolism
Organism: Homo sapiens
12 reactions and 2 genes.

1. N6-D-Biotinyl-L-lysine amidohydrolase, EC 3.5.1.12
   biocytin + H2O → biotin + lysine  (nucleus)
   Genes: BTD
   Rhea 77171; KEGG R01077; MetaNetX MNXR96331

2. N6-D-Biotinyl-L-lysine amidohydrolase, EC 3.5.1.12
   biocytin + H2O → biotin + lysine  (extracellular)
   Genes: BTD
   Rhea 77171; KEGG R01077; MetaNetX MNXR96331

3. Apocarboxylase Formation, Mitochondrial
   MAM00185m + lysine → apoC-lys + H+ + H2O  (mitochondria)
   MetaNetX MNXR95887

4. Holocarboxylase Synthestase (Biotin Protein Ligase), Mitochondrial, EC 3.5.1.12
   apoC-lys + biotinyl-5-AMP → AMP + apoC-lys_btn + H+  (mitochondria)
   Genes: HLCS
   MetaNetX MNXR138145

5. Proteolysis of ApoC-Lys-Biotin, Mitochondrial
   apoC-lys_btn + H2O → MAM00185m + biocytin  (mitochondria)
   MetaNetX MNXR95888

6. Biotinidase (Biotin), Mitochondrial, EC 3.5.1.12
   biocytin + H2O → biotin + lysine  (mitochondria)
   Genes: BTD
   Evidence: PMID 12459313, 15059618
   Rhea 77171; KEGG R01077; MetaNetX MNXR96331

7. biotin-[acetyl-CoA-carboxylase] ligase, mitochondrial, EC 6.3.4.15
   ATP + biotin + H+ → biotinyl-5-AMP + PPi  (mitochondria)
   Genes: HLCS
   Evidence: PMID 12459313, 7842009
   Rhea 31115; KEGG R01074; MetaNetX MNXR190726

8. N6-D-Biotinyl-L-lysine amidohydrolase, EC 3.5.1.12
   biocytin + H2O → biotin + lysine  (cytosol)
   Genes: BTD
   Rhea 77171; KEGG R01077; MetaNetX MNXR96331

9. biotin:CoA ligase (AMP-forming), EC 6.3.4.9, 6.3.4.10, 6.3.4.11, 6.3.4.15
   ATP + biotin + H+ → biotinyl-5-AMP + PPi  (cytosol)
   Genes: HLCS
   Rhea 31115; KEGG R01074; MetaNetX MNXR190726

10. Biotinyl-5'-AMP:apo-[carboxylase] ligase (AMP-forming), EC 6.3.4.9, 6.3.4.10, 6.3.4.11, 6.3.4.15
   apoC-lys + biotinyl-5-AMP → AMP + apoC-lys_btn + H+  (cytosol)
   Genes: HLCS
   Rhea 59732; KEGG R05145; MetaNetX MNXR109352, MNXR138145

11. apoC-lys_btn hydrolysis, EC 3.4.-.-
   apoC-lys_btn + H2O → MAM00185c + biocytin  (cytosol)
   KEGG R04869; MetaNetX MNXR109178

12. [apocarboxylase] to apoC-lys conversion
   MAM00185c + lysine → apoC-lys + H+ + H2O  (cytosol)
   MetaNetX MNXR95887